One subsystem of 1427374.3 (emmamglass/PATHGENN), a genome-scale metabolic model of Streptococcus agalactiae CNCTC 10/84: 9 reactions and 13 genes.
The model file names no subsystems; reactions are grouped by the subsystem or pathway that their identifiers have in BiGG, VMH, KEGG or MetaCyc, so a group may be only a fragment of its pathway.
The model names genes by KEGG entries, such as sak:SAK_1414. These are probably homologs, not this organism's own genes.

reaction | equation | compartment | EC | gene rule | PMID
Phosphatidylglycerol:Membrane-Derived-Oligosaccharide-D-Glucose Glycerophosphotransferase | Phosphatidylglycerol + Diglucosyl-diacylglycerol <-> Glycerophosphoglycoglycerolipid + 1,2-Diacyl-sn-glycerol | cytosol | 2.7.8.20 | sak:SAK_1414 | -
UDPglucose:1,2-diacylglycerol 3-D-glucosyltransferase | UDP-glucose + 1,2-Diacyl-sn-glycerol <-> Glcbeta1->3acyl2Gro + UDP | cytosol | 2.4.1.157, 2.4.1.336 | mbf:BHV42_03375 | -
ATP:1,2-diacylglycerol 3-phosphotransferase | ATP + 1,2-Diacyl-sn-glycerol <-> 1,2-diacyl-sn-glycerol 3-phosphate + ADP + H+ | cytosol | 2.7.1.107 | vcp:H9L18_02920 or san:gbs0869 or apr:Apre_0330 or sag:SAG1320 | -
Acyl-Coa:1,2-Diacyl-Sn-Glycerol O-Acyltransferase | Triglyceride + CoA <-> Acyl-CoA + 1,2-Diacyl-sn-glycerol | cytosol | 2.3.1.20 | scx:AS200_39305 | -
Digalactosyl-diacylglycerol galactohydrolase | 2,3-Di-O-acyl-1-O-(6-O-alpha-D-galactosyl-beta-D-galactosyl)-D- glycerol + H2O <-> MGDG + alpha-D-Galactose | cytosol | 3.2.1.22 | sagn:W903_0555 | -
ATP:glycerone phosphotransferase | Glycerone + ATP <-> Glycerone-phosphate + ADP + H+ | cytosol | 2.7.1.29 | llm:llmg_0255 | -
ATP:glycerol 3-phosphotransferase | Glycerol + ATP <-> Glycerol-3-phosphate + ADP + H+ | cytosol | 2.7.1.30 | sag:SAG0273 | -
Sn-Glycerol-3-Phosphate Phosphohydrolase | Glycerol-3-phosphate + H2O -> Glycerol + Phosphate | cytosol | 3.1.3.21 | bcl:ABC0854 | -
Glycerol:Nad+ 2-Oxidoreductase | NAD + Glycerol <-> NADH + H+ + Glycerone | cytosol | 1.1.1.6 | sag:SAG0333 or sagn:W903_1952 | -

Genes: mbf:BHV42_03375, llm:llmg_0255, vcp:H9L18_02920, san:gbs0869, apr:Apre_0330, sag:SAG1320, sak:SAK_1414, sag:SAG0273, sagn:W903_0555, bcl:ABC0854, sag:SAG0333, sagn:W903_1952, scx:AS200_39305

Subsystem: Glycerolipid metabolism